One subsystem of CLaspsy62_BM7 (cristalzucsd/Liberibacter), a genome-scale metabolic model of an organism or community that the file does not name: 57 reactions and 23 genes.

1. Acetyl-CoA carboxylase, EC 6.4.1.2
   ATP + Acetyl-CoA + Bicarbonate <=> H+ + ADP + Phosphate + Malonyl CoA  (unknownCompartment1)
   Genes: VBICanLib130745_0420 and VBICanLib130745_0160 and VBICanLib130745_0661 and VBICanLib130745_0161

2. Malonyl-CoA-ACP transacylase, EC 2.3.1.-, 2.3.1.0, 2.3.1.39
   Acyl carrier protein + Malonyl CoA <=> CoA + Malonyl-[acyl-carrier protein]  (unknownCompartment1)
   Genes: VBICanLib130745_0717

3. 3-oxoacyl-[acyl-carrier-protein] synthase (n-C10:0), EC 2.3.1.86
   H+ + Octanoyl-ACP (n-C8:0ACP) + Malonyl-[acyl-carrier protein] => CO2 + Acyl carrier protein + 3-Oxodecanoyl-[acyl-carrier protein]  (unknownCompartment1)
   Genes: VBICanLib130745_0378 or VBICanLib130745_0720

4. 3-oxoacyl-[acyl-carrier-protein] reductase (n-C10:0), EC 1.1.1.100, 2.3.1.-, 2.3.1.85
   NADPH + H+ + 3-Oxodecanoyl-[acyl-carrier protein] <=> NADP+ + (R)-3-Hydroxydecanoyl-[acyl-carrier protein]  (unknownCompartment1)
   Genes: VBICanLib130745_0718

5. 3-hydroxyacyl-[acyl-carrier-protein] dehydratase (n-C10:0), EC 2.3.1.-, 2.3.1.85, 2.3.1.86
   (R)-3-Hydroxydecanoyl-[acyl-carrier protein] => Trans-Dec-2-enoyl-[acyl-carrier protein] + H2O  (unknownCompartment1)
   Genes: VBICanLib130745_0377 or VBICanLib130745_0471

6. Enoyl-[acyl-carrier-protein] reductase (NADPH) (n-C10:0), EC 2.3.1.86
   NADPH + H+ + Trans-Dec-2-enoyl-[acyl-carrier protein] => NADP+ + Decanoyl-ACP (n-C10:0ACP)  (unknownCompartment1)
   Genes: VBICanLib130745_0379 or VBICanLib130745_1123

7. 3-oxoacyl-[acyl-carrier-protein] synthase (n-C12:0), EC 2.3.1.86
   H+ + Malonyl-[acyl-carrier protein] + Decanoyl-ACP (n-C10:0ACP) => CO2 + Acyl carrier protein + 3-Oxododecanoyl-[acyl-carrier protein]  (unknownCompartment1)
   Genes: VBICanLib130745_0378 or VBICanLib130745_0720

8. 3-oxoacyl-[acyl-carrier-protein] reductase (n-C12:0), EC 1.1.1.100, 2.3.1.-, 2.3.1.85
   NADPH + H+ + 3-Oxododecanoyl-[acyl-carrier protein] <=> NADP+ + (R)-3-Hydroxydodecanoyl-[acyl-carrier protein]  (unknownCompartment1)
   Genes: VBICanLib130745_0718

9. 3-hydroxyacyl-[acyl-carrier-protein] dehydratase (n-C12:0), EC 2.3.1.-, 2.3.1.85, 2.3.1.86
   (R)-3-Hydroxydodecanoyl-[acyl-carrier protein] => H2O + Trans-Dodec-2-enoyl-[acyl-carrier protein]  (unknownCompartment1)
   Genes: VBICanLib130745_0377 or VBICanLib130745_0471

10. Enoyl-[acyl-carrier-protein] reductase (NADPH) (n-C12:0), EC 2.3.1.86
   NADPH + H+ + Trans-Dodec-2-enoyl-[acyl-carrier protein] => NADP+ + Dodecanoyl-ACP (n-C12:0ACP)  (unknownCompartment1)
   Genes: VBICanLib130745_1123 or VBICanLib130745_0379 or VBICanLib130745_0718

11. 3-oxoacyl-[acyl-carrier-protein] synthase (n-C14:0), EC 2.3.1.86
   H+ + Malonyl-[acyl-carrier protein] + Dodecanoyl-ACP (n-C12:0ACP) => CO2 + Acyl carrier protein + 3-Oxotetradecanoyl-[acyl-carrier protein]  (unknownCompartment1)
   Genes: VBICanLib130745_0378 or VBICanLib130745_0720

12. 3-oxoacyl-[acyl-carrier-protein] reductase (n-C14:0), EC 1.1.1.100, 2.3.1.-, 2.3.1.85
   NADPH + H+ + 3-Oxotetradecanoyl-[acyl-carrier protein] <=> NADP+ + (R)-3-Hydroxytetradecanoyl-[acyl-carrier protein]  (unknownCompartment1)
   Genes: VBICanLib130745_0718

13. 3-hydroxyacyl-[acyl-carrier-protein] dehydratase (n-C14:0), EC 2.3.1.-, 2.3.1.85, 2.3.1.86
   (R)-3-Hydroxytetradecanoyl-[acyl-carrier protein] => H2O + Trans-Tetradec-2-enoyl-[acyl-carrier protein]  (unknownCompartment1)
   Genes: VBICanLib130745_0377 or VBICanLib130745_0471

14. Enoyl-[acyl-carrier-protein] reductase (NADPH) (n-C14:0), EC 2.3.1.86
   NADPH + H+ + Trans-Tetradec-2-enoyl-[acyl-carrier protein] => NADP+ + Myristoyl-ACP (n-C14:0ACP)  (unknownCompartment1)
   Genes: VBICanLib130745_0081

15. 3-oxoacyl-[acyl-carrier-protein] synthase (n-C16:0), EC 2.3.1.86
   H+ + Malonyl-[acyl-carrier protein] + Myristoyl-ACP (n-C14:0ACP) => CO2 + Acyl carrier protein + 3-Oxohexadecanoyl-[acyl-carrier protein]  (unknownCompartment1)
   Genes: VBICanLib130745_0378 or VBICanLib130745_0720

16. 3-oxoacyl-[acyl-carrier-protein] reductase (n-C16:0), EC 1.1.1.100, 2.3.1.-, 2.3.1.85
   NADPH + H+ + 3-Oxohexadecanoyl-[acyl-carrier protein] <=> NADP+ + R-3-hydroxypalmitoyl-[acyl-carrier protein]  (unknownCompartment1)
   Genes: VBICanLib130745_0718

17. 3-hydroxyacyl-[acyl-carrier-protein] dehydratase (n-C16:0), EC 2.3.1.-, 2.3.1.85, 2.3.1.86
   R-3-hydroxypalmitoyl-[acyl-carrier protein] => H2O + Trans-Hexadec-2-enoyl-[acyl-carrier protein]  (unknownCompartment1)
   Genes: VBICanLib130745_0377 or VBICanLib130745_0471

18. Enoyl-[acyl-carrier-protein] reductase (NADPH) (n-C16:0), EC 1.3.1.10
   NADPH + H+ + Trans-Hexadec-2-enoyl-[acyl-carrier protein] => NADP+ + Palmitoyl-ACP (n-C16:0ACP)  (unknownCompartment1)
   Genes: VBICanLib130745_0379 or VBICanLib130745_1123

19. 3-oxoacyl-[acyl-carrier-protein] synthase (n-C18:0), EC 2.3.1.41
   H+ + Malonyl-[acyl-carrier protein] + Palmitoyl-ACP (n-C16:0ACP) => CO2 + Acyl carrier protein + 3-Oxooctadecanoyl-[acyl-carrier protein]  (unknownCompartment1)
   Genes: VBICanLib130745_0720 or VBICanLib130745_0378

20. 3-oxoacyl-[acyl-carrier-protein] reductase (n-C18:0), EC 1.1.1.100
   NADPH + H+ + 3-Oxooctadecanoyl-[acyl-carrier protein] <=> NADP+ + (R)-3-Hydroxyoctadecanoyl-[acyl-carrier protein]  (unknownCompartment1)
   Genes: VBICanLib130745_0718

21. 3-hydroxyacyl-[acyl-carrier-protein] dehydratase (n-C18:0), EC 2.3.1.-, 4.2.1.-, 4.2.1.61
   (R)-3-Hydroxyoctadecanoyl-[acyl-carrier protein] => H2O + Trans-octadec-2-enoyl-[acyl-carrier protein]  (unknownCompartment1)
   Genes: VBICanLib130745_0377 or VBICanLib130745_0471

22. Enoyl-[acyl-carrier-protein] reductase (NADPH) (n-C18:0), EC 1.3.1.10
   NADPH + H+ + Trans-octadec-2-enoyl-[acyl-carrier protein] => NADP+ + Octadecanoyl-ACP (n-C18:0ACP)  (unknownCompartment1)
   Genes: VBICanLib130745_0379 or VBICanLib130745_1123

23. Acetyl-CoA ACP transacylase, EC 2.3.1.-, 2.3.1.179, 2.3.1.180
   Acyl carrier protein + Acetyl-CoA <=> CoA + Acetyl-ACP  (unknownCompartment1)
   Genes: VBICanLib130745_0719 and VBICanLib130745_0753

24. Beta-ketoacyl-ACP synthase, EC 2.3.1.-, 2.3.1.179, 2.3.1.180
   H+ + Malonyl-[acyl-carrier protein] + Acetyl-ACP => CO2 + Acyl carrier protein + Acetoacetyl-ACP  (unknownCompartment1)
   Genes: VBICanLib130745_0378

25. 3-oxoacyl-[acyl-carrier-protein] reductase (n-C4:0), EC 1.1.1.100
   NADPH + H+ + Acetoacetyl-ACP <=> NADP+ + (3R)-3-Hydroxyacyl-[acyl-carrier protein]  (unknownCompartment1)
   Genes: VBICanLib130745_0718

26. 3-hydroxyacyl-[acyl-carrier-protein] dehydratase (n-C4:0), EC 4.2.1.58
   (3R)-3-Hydroxyacyl-[acyl-carrier protein] => H2O + But-2-enoyl-[acyl-carrier protein]  (unknownCompartment1)
   Genes: VBICanLib130745_0377 or VBICanLib130745_0471

27. Enoyl-[acyl-carrier-protein] reductase (NADPH) (n-C4:0), EC 2.3.1.86
   NADPH + H+ + But-2-enoyl-[acyl-carrier protein] => NADP+ + Butyryl-ACP (n-C4:0ACP)  (unknownCompartment1)
   Genes: VBICanLib130745_0379 or VBICanLib130745_1123

28. 3-oxoacyl-[acyl-carrier-protein] synthase (n-C6:0), EC 2.3.1.86
   H+ + Malonyl-[acyl-carrier protein] + Butyryl-ACP (n-C4:0ACP) => CO2 + Acyl carrier protein + 3-Oxohexanoyl-[acyl-carrier protein]  (unknownCompartment1)
   Genes: VBICanLib130745_0378 or VBICanLib130745_0720

29. 3-oxoacyl-[acyl-carrier-protein] reductase (n-C6:0), EC 1.1.1.100, 2.3.1.-, 2.3.1.85
   NADPH + H+ + 3-Oxohexanoyl-[acyl-carrier protein] <=> NADP+ + (R)-3-Hydroxyhexanoyl-[acyl-carrier protein]  (unknownCompartment1)
   Genes: VBICanLib130745_0718

30. 3-hydroxyacyl-[acyl-carrier-protein] dehydratase (n-C6:0), EC 2.3.1.-, 2.3.1.85, 2.3.1.86
   (R)-3-Hydroxyhexanoyl-[acyl-carrier protein] => H2O + Trans-Hex-2-enoyl-[acyl-carrier protein]  (unknownCompartment1)
   Genes: VBICanLib130745_0377 or VBICanLib130745_0471

31. Enoyl-[acyl-carrier-protein] reductase (NADPH) (n-C6:0), EC 2.3.1.86
   NADPH + H+ + Trans-Hex-2-enoyl-[acyl-carrier protein] => NADP+ + Hexanoyl-ACP (n-C6:0ACP)  (unknownCompartment1)
   Genes: VBICanLib130745_0392 and VBICanLib130745_0391 and VBICanLib130745_0389 and VBICanLib130745_0390

32. 3-oxoacyl-[acyl-carrier-protein] synthase (n-C8:0), EC 2.3.1.86
   H+ + Malonyl-[acyl-carrier protein] + Hexanoyl-ACP (n-C6:0ACP) => CO2 + Acyl carrier protein + 3-Oxooctanoyl-[acyl-carrier protein]  (unknownCompartment1)
   Genes: VBICanLib130745_0378 or VBICanLib130745_0720

33. 3-oxoacyl-[acyl-carrier-protein] reductase (n-C8:0), EC 1.1.1.100, 2.3.1.-, 2.3.1.85
   NADPH + H+ + 3-Oxooctanoyl-[acyl-carrier protein] <=> NADP+ + (R)-3-Hydroxyoctanoyl-[acyl-carrier protein]  (unknownCompartment1)
   Genes: VBICanLib130745_0718

34. 3-hydroxyacyl-[acyl-carrier-protein] dehydratase (n-C8:0), EC 2.3.1.-, 2.3.1.85, 2.3.1.86
   (R)-3-Hydroxyoctanoyl-[acyl-carrier protein] => H2O + Trans-Oct-2-enoyl-[acyl-carrier protein]  (unknownCompartment1)
   Genes: VBICanLib130745_0377 or VBICanLib130745_0471

35. Enoyl-[acyl-carrier-protein] reductase (NADPH) (n-C8:0), EC 2.3.1.86
   NADPH + H+ + Trans-Oct-2-enoyl-[acyl-carrier protein] => NADP+ + Octanoyl-ACP (n-C8:0ACP)  (unknownCompartment1)
   Genes: VBICanLib130745_0243 and VBICanLib130745_0244

36. Trans-2-decenoyl-ACP isomerase
   Trans-Dec-2-enoyl-[acyl-carrier protein] <=> Cis-dec-3-enoyl-[acyl-carrier protein] (n-C10:1)  (unknownCompartment1)
   Genes: VBICanLib130745_0377

37. 3-oxoacyl-[acyl-carrier-protein] synthase (n-C12:1), EC 2.3.1.41
   H+ + Malonyl-[acyl-carrier protein] + Cis-dec-3-enoyl-[acyl-carrier protein] (n-C10:1) => CO2 + Acyl carrier protein + 3-oxo-cis-dodec-5-enoyl-[acyl-carrier protein]  (unknownCompartment1)
   Genes: VBICanLib130745_0378 or VBICanLib130745_0720

38. 3-oxoacyl-[acyl-carrier-protein] reductase (n-C12:1), EC 1.1.1.100
   NADPH + H+ + 3-oxo-cis-dodec-5-enoyl-[acyl-carrier protein] => NADP+ + (R)-3-hydroxy-cis-dodec-5-enoyl-[acyl-carrier protein]  (unknownCompartment1)
   Genes: VBICanLib130745_0718

39. 3-hydroxyacyl-[acyl-carrier-protein] dehydratase (n-C12:1), EC 4.2.1.61
   (R)-3-hydroxy-cis-dodec-5-enoyl-[acyl-carrier protein] => H2O + Trans-3-cis-5-dodecenoyl-[acyl-carrier protein]  (unknownCompartment1)
   Genes: VBICanLib130745_0377 or VBICanLib130745_0471

40. Enoyl-[acyl-carrier-protein] reductase (NADPH) (n-C12:1), EC 1.3.1.10
   NADPH + H+ + Trans-3-cis-5-dodecenoyl-[acyl-carrier protein] => NADP+ + Cis-dodec-5-enoyl-[acyl-carrier protein] (n-C12:1)  (unknownCompartment1)
   Genes: VBICanLib130745_0244 and VBICanLib130745_0243

41. 3-oxoacyl-[acyl-carrier-protein] synthase (n-C14:1), EC 2.3.1.41
   H+ + Malonyl-[acyl-carrier protein] + Cis-dodec-5-enoyl-[acyl-carrier protein] (n-C12:1) => CO2 + Acyl carrier protein + 3-oxo-cis-myristol-7-eoyl-[acyl-carrier protein]  (unknownCompartment1)
   Genes: VBICanLib130745_0378 or VBICanLib130745_0720

42. 3-oxoacyl-[acyl-carrier-protein] reductase (n-C14:1), EC 1.1.1.100
   NADPH + H+ + 3-oxo-cis-myristol-7-eoyl-[acyl-carrier protein] => NADP+ + (R)-3-hydroxy-cis-myristol-7-eoyl-[acyl-carrier protein]  (unknownCompartment1)
   Genes: VBICanLib130745_0718

43. 3-hydroxyacyl-[acyl-carrier-protein] dehydratase (n-C14:1), EC 4.2.1.61
   (R)-3-hydroxy-cis-myristol-7-eoyl-[acyl-carrier protein] => H2O + Trans-3-cis-7-myristoleoyl-[acyl-carrier protein]  (unknownCompartment1)
   Genes: VBICanLib130745_0377 or VBICanLib130745_0471

44. Enoyl-[acyl-carrier-protein] reductase (NADPH) (n-C14:1), EC 1.3.1.10
   NADPH + H+ + Trans-3-cis-7-myristoleoyl-[acyl-carrier protein] => NADP+ + Cis-tetradec-7-enoyl-[acyl-carrier protein] (n-C14:1)  (unknownCompartment1)
   Genes: VBICanLib130745_0745

45. 3-oxoacyl-[acyl-carrier-protein] synthase (n-C16:1), EC 2.3.1.41
   H+ + Malonyl-[acyl-carrier protein] + Cis-tetradec-7-enoyl-[acyl-carrier protein] (n-C14:1) => CO2 + Acyl carrier protein + 3-oxo-cis-palm-9-eoyl-[acyl-carrier protein]  (unknownCompartment1)
   Genes: VBICanLib130745_0378 or VBICanLib130745_0720

46. 3-oxoacyl-[acyl-carrier-protein] reductase (n-C16:1), EC 1.1.1.100
   NADPH + H+ + 3-oxo-cis-palm-9-eoyl-[acyl-carrier protein] => NADP+ + (R)-3-hydroxy-cis-palm-9-eoyl-[acyl-carrier protein]  (unknownCompartment1)
   Genes: VBICanLib130745_0718

47. 3-hydroxyacyl-[acyl-carrier-protein] dehydratase (n-C16:1), EC 4.2.1.61
   (R)-3-hydroxy-cis-palm-9-eoyl-[acyl-carrier protein] => H2O + Trans-3-cis-9-palmitoleoyl-[acyl-carrier protein]  (unknownCompartment1)
   Genes: VBICanLib130745_0377 or VBICanLib130745_0471

48. Enoyl-[acyl-carrier-protein] reductase (NADPH) (n-C16:1), EC 1.3.1.10
   NADPH + H+ + Trans-3-cis-9-palmitoleoyl-[acyl-carrier protein] => NADP+ + Cis-hexadec-9-enoyl-[acyl-carrier protein] (n-C16:1)  (unknownCompartment1)
   Genes: (VBICanLib130745_0541 and VBICanLib130745_0244) or VBICanLib130745_0243

49. 3-oxoacyl-[acyl-carrier-protein] synthase (n-C18:1), EC 2.3.1.179
   H+ + Malonyl-[acyl-carrier protein] + Cis-hexadec-9-enoyl-[acyl-carrier protein] (n-C16:1) => CO2 + Acyl carrier protein + 3-oxo-cis-vacc-11-enoyl-[acyl-carrier protein]  (unknownCompartment1)
   Genes: VBICanLib130745_0720 or VBICanLib130745_0378

50. 3-oxoacyl-[acyl-carrier-protein] reductase (n-C18:1), EC 1.1.1.100
   NADPH + H+ + 3-oxo-cis-vacc-11-enoyl-[acyl-carrier protein] => NADP+ + (R)-3-hydroxy-cis-vacc-11-enoyl-[acyl-carrier protein]  (unknownCompartment1)
   Genes: VBICanLib130745_0718

51. 3-hydroxyacyl-[acyl-carrier-protein] dehydratase (n-C18:1), EC 4.2.1.61
   (R)-3-hydroxy-cis-vacc-11-enoyl-[acyl-carrier protein] => H2O + Trans-3-cis-11-vacceoyl-[acyl-carrier protein]  (unknownCompartment1)
   Genes: VBICanLib130745_0471 or VBICanLib130745_0377

52. Enoyl-[acyl-carrier-protein] reductase (NADPH) (n-C18:1), EC 1.3.1.10
   NADPH + H+ + Trans-3-cis-11-vacceoyl-[acyl-carrier protein] => NADP+ + Cis-octadec-11-enoyl-[acyl-carrier protein] (n-C18:1)  (unknownCompartment1)
   Genes: VBICanLib130745_0379 or VBICanLib130745_1123

53. Malonyl-ACP decarboxylase, EC 2.3.1, 4.1.1.87
   H+ + Malonyl-[acyl-carrier protein] => CO2 + Acetyl-ACP  (unknownCompartment1)
   Genes: VBICanLib130745_0378

54. Cyclopropane fatty acid synthase (Phosphatidylethanolamine, n-C16:0), EC 2.1.1.79
   Phosphatidylethanolamine (dihexadec-9enoyl, n-C16:1) + 2 S-Adenosyl-L-methionine => 2 H+ + Cyclopropane phosphatidylethanolamine (dihexadec-9,10-cyclo-anoyl, n-C16:0 cyclo) + 2 S-Adenosyl-L-homocysteine  (unknownCompartment1)

55. Cyclopropane fatty acid synthase (Phosphatidylglycerol, n-C16:0), EC 2.1.1.79
   2 S-Adenosyl-L-methionine + Phosphatidylglycerol (dihexadec-9-enoyl, n-C16:1) => 2 H+ + Cyclopropane phosphatidylglycerol (dihexadec-9,10-cyclo-anoyl, n-C16:0 cyclo) + 2 S-Adenosyl-L-homocysteine  (unknownCompartment1)

56. Cyclopropane fatty acid synthase (Phosphatidylethanolamine, n-C18:0), EC 2.1.1.79
   Phosphatidylethanolamine (dioctadec-11-enoyl, n-C18:1) + 2 S-Adenosyl-L-methionine => 2 H+ + Cyclopropane phosphatidylethanolamine (dioctadec-11,12-cyclo-anoyl, n-C18:0 cyclo) + 2 S-Adenosyl-L-homocysteine  (unknownCompartment1)

57. Cyclopropane fatty acid synthase (Phosphatidylglycerol, n-C18:0), EC 2.1.1.79
   2 S-Adenosyl-L-methionine + Phosphatidylglycerol (dioctadec-11-enoyl, n-C18:1) => 2 H+ + Cyclopropane phosphatidylglycerol (dioctadec-11,12-cyclo-anoyl, n-C18:0 cyclo) + 2 S-Adenosyl-L-homocysteine  (unknownCompartment1)

Subsystem: Fatty Acid Biosynthesis